Lysine metabolism in Saccharomyces cerevisiae S288C
Subsystem of Model Exported from COBRA Toolbox (hongzhonglu/yeast_GEM_multi_omics_analysis), a genome-scale metabolic model of Saccharomyces cerevisiae S288C. It holds 7 reactions and 10 genes.

- 2-oxoadipic acid + L-glutamate <-> 2-oxoglutarate + L-2-aminoadipate in the cytoplasm. 2-aminoadipate transaminase, encoded by YER152C or ARO8 [YGL202W] or BNA3 [YJL060W].
- ATP + H+ + L-2-aminoadipate + NADPH -> AMP + diphosphate + L-allysine + NADP(+) in the cytoplasm. L-aminoadipate-semialdehyde dehydrogenase (NADPH), encoded by LYS2 [YBR115C] and LYS5 [YGL154C].
- H+ + L-allysine + L-glutamate + NADPH -> H2O + L-saccharopine + NADP(+) in the cytoplasm. saccharopine dehydrogenase (NADP, L-glutamate forming), encoded by LYS9 [YNR050C].
- H2O + L-saccharopine + NAD -> 2-oxoglutarate + H+ + L-lysine + NADH in the cytoplasm. saccharopine dehydrogenase (NAD, L-lysine forming), encoded by LYS1 [YIR034C].
- homocitrate <-> but-1-ene-1,2,4-tricarboxylic acid + H2O in the cytoplasm. 2-methylcitrate dehydratase, encoded by LYS4 [YDR234W]. MetaNetX ID curated (PR #220)
- but-1-ene-1,2,4-tricarboxylic acid + H2O <-> homoisocitrate in the cytoplasm. homoacontinate hydratase, encoded by ACO2 [YJL200C] or LYS4 [YDR234W].
- homoisocitrate + NAD -> 2-oxoadipic acid + CO2 + NADH in the cytoplasm. homoisocitrate dehydrogenase, encoded by LYS12 [YIL094C]. model.S(606,430) curated (PR #222)

Genes: YER152C, ARO8, BNA3, LYS4, ACO2, LYS12, LYS2, LYS5, LYS1, LYS9